1283.980 (emmamglass/Bacterial_Pathogens_GENRE_Database): Aminobenzoate degradation
Organism: Staphylococcus haemolyticus
6 reactions and 7 genes.
The model file names no subsystems; reactions are grouped by the subsystem or pathway that their identifiers have in BiGG, VMH, KEGG or MetaCyc, so a group may be only a fragment of its pathway.
The model names genes by KEGG entries, such as lagg:B0E33_10030. These are probably homologs, not this organism's own genes.

1. Acylamide aminohydrolase, EC 3.5.1.4
   Benzamide + H2O -> Benzoate + NH3  (cytosol)
   Genes: lagg:B0E33_10030 or vei:Veis_0353

2. vanillin:NAD oxidoreductase, EC 1.2.1.67
   Vanillin + H2O + NAD <-> Vanillate + NADH + 2 H+  (cytosol)
   Genes: phr:C6569_00880

3. vanillate:oxygen oxidoreductase (demethylating), EC 1.14.13.82
   NADH + O2 + H+ + Vanillate -> Protocatechuate + H2O + NAD + Formaldehyde  (cytosol)
   Genes: aka:TKWG_09275

4. 4-Nitrophenylphosphatase, EC 3.1.3.1, 3.1.3.2, 3.1.3.41
   4-Nitrophenyl phosphate + H2O <-> PNP + Phosphate  (cytosol)
   Genes: shh:ShL2_01883

5. Benzoyl phosphate phosphohydrolase, EC 3.6.1.7
   Benzoyl phosphate + H2O -> Phosphate + H+ + Benzoate  (cytosol)
   Genes: sha:SH1507

6. rxn07541, EC 1.7.1.-
   o-Nitrobenzoate + 2 NADPH + 2 H+ <-> o-Hydroxylaminobenzoate + H2O + 2 NADP  (cytosol)
   Genes: ag:BAF56676